Folate Metabolism in Fusobacterium periodonticum 2 1 31
Subsystem of EMBL GEMs Fusobacterium periodonticum 2 1 31, a genome-scale metabolic model of Fusobacterium periodonticum 2 1 31. It holds 10 reactions and 8 genes.
The model file names no subsystems; reactions are grouped by the subsystem or pathway that their identifiers have in BiGG, VMH, KEGG or MetaCyc, so a group may be only a fragment of its pathway.

1. Folate reductase, EC 1.5.1.3
   NADPH + Folate -> 7,8-Dihydrofolate + NADP+  (cytosol)
   Genes: WP_008793173.1

2. Formimidoyltransferase cyclodeaminase reversible, EC 4.3.1.4
   2 H+ + 5forthf c -> 5,10-Methenyltetrahydrofolate + Ammonium  (cytosol)

3. Methenyltetrahydrofolate cyclohydrolase, EC 3.5.4.9
   H2O + 5,10-Methenyltetrahydrofolate <-> 10-Formyltetrahydrofolate + H+  (cytosol)
   Genes: AC1U1T_RS08345 or WP_008794128.1

4. Methylenetetrahydrofolate dehydrogenase (NADP), EC 1.5.1.5
   5,10-Methylenetetrahydrofolate + NADP+ <-> 5,10-Methenyltetrahydrofolate + NADPH  (cytosol)
   Genes: WP_008794128.1

5. Glycolaldehyde dehydrogenase, EC 1.2.1.21
   Glycolaldehyde + H2O + NAD+ -> Glycolate + 2 H+ + NADH  (cytosol)

6. Formimidoyltransferase cyclodeaminase, EC 4.3.1.4
   L-Glutamate + 5forthf c <-> H+ + 5,6,7,8-Tetrahydrofolate + N-Formimidoyl-L-glutamate  (cytosol)
   Genes: WP_008793689.1

7. Formate-tetrahydrofolate ligase, EC 6.3.4.3
   ATP + Formate + 5,6,7,8-Tetrahydrofolate -> 10-Formyltetrahydrofolate + ADP + Phosphate  (cytosol)
   Genes: WP_008794128.1 or WP_008794293.1

8. 2-amino-4-hydroxy-6-hydroxymethyldihydropteridine diphosphokinase
   ATP + 2 Amino 4 hydroxy 6 hydroxymethyl 7 8 dihydropteridine -> AMP + H+ + 2 Amino 4 hydroxy 6 hydroxymethyl 7 8 dihydropteridine diphosphate  (cytosol)
   Genes: WP_008794656.1

9. Dihydropteroate synthase, EC 2.5.1.15
   4-Aminobenzoate + 2 Amino 4 hydroxy 6 hydroxymethyl 7 8 dihydropteridine diphosphate -> Dihydropteroate + Diphosphate  (cytosol)
   Genes: WP_035467902.1

10. 5 10 methylenetetrahydrofolatereductase  NADPH, EC 1.5.1.20
   2 H+ + 5,10-Methylenetetrahydrofolate + NADPH -> 5-Methyltetrahydrofolate + NADP+  (cytosol)
   Genes: WP_008793633.1

Genes: WP_035467902.1, WP_008793173.1, WP_008794128.1, WP_008794293.1, WP_008793689.1, WP_008794656.1, AC1U1T_RS08345, WP_008793633.1